A KEGG organism pathway
Organism: Corynebacterium diphtheriae INCA 402 (Prokaryotes > Bacteria > Actinomycetota > Corynebacterium)
The steps and any description are KEGG's general ones. This genome's genes are matched to them by orthology.

## Reaction sequence 1
1. L-Glutamate => N-Acetyl-L-glutamate. Acetyl-CoA + L-Glutamate <=> CoA + N-Acetyl-L-glutamate (R00259, EC 2.3.1.1). Catalysed by glutamate N-acetyltransferase / amino-acid N-acetyltransferase: argJ (CDB402_1055); N-acetylglutamate synthase: CDB402_1900.
2. N-Acetyl-L-glutamate => N-Acetyl-L-glutamate 5-phosphate. ATP + N-Acetyl-L-glutamate <=> ADP + N-Acetyl-L-glutamate 5-phosphate (R02649, EC 2.7.2.8). Catalysed by acetylglutamate kinase: argB (CDB402_1056).
3. N-Acetyl-L-glutamate 5-phosphate => N-Acetyl-L-glutamate 5-semialdehyde. N-Acetyl-L-glutamate 5-semialdehyde + Orthophosphate + NADP+ <=> N-Acetyl-L-glutamate 5-phosphate + NADPH + H+ (R03443, EC 1.2.1.38). Catalysed by N-acetyl-gamma-glutamyl-phosphate reductase: CDB402_1054.
4. N-Acetyl-L-glutamate 5-semialdehyde => N-Acetylornithine. N-Acetylornithine + 2-Oxoglutarate <=> N-Acetyl-L-glutamate 5-semialdehyde + L-Glutamate (R02283, EC 2.6.1.11). Catalysed by acetylornithine/N-succinyldiaminopimelate aminotransferase: argD (CDB402_1057).
5. N-Acetylornithine <=> L-Ornithine. N-Acetylornithine + L-Glutamate <=> L-Ornithine + N-Acetyl-L-glutamate (R02282, EC 2.3.1.35). Catalysed by glutamate N-acetyltransferase / amino-acid N-acetyltransferase: argJ.

## Reaction sequence 2
1. Carbamoyl phosphate + L-Ornithine => L-Citrulline. Carbamoyl phosphate + L-Ornithine <=> Orthophosphate + L-Citrulline (R01398, EC 2.1.3.3). Catalysed by ornithine carbamoyltransferase: argF (CDB402_1058).
2. L-Citrulline + L-Aspartate => N-(L-Arginino)succinate. ATP + L-Citrulline + L-Aspartate <=> AMP + Diphosphate + N-(L-Arginino)succinate (R01954, EC 6.3.4.5). Catalysed by argininosuccinate synthase: argG (CDB402_1060).
3. N-(L-Arginino)succinate => L-Arginine + Fumarate. N-(L-Arginino)succinate <=> Fumarate + L-Arginine (R01086, EC 4.3.2.1). Catalysed by argininosuccinate lyase: argH (CDB402_1061).

## Reaction sequence 3 (genes listed for only part of it)
1. Ammonia => L-Glutamine. ATP + L-Glutamate + Ammonia <=> ADP + Orthophosphate + L-Glutamine (R00253, EC 6.3.1.2). Catalysed by glutamine synthetase: glnA1 (CDB402_1547), glnA2 (CDB402_1560).
2. L-Glutamine => Carbamoyl phosphate. 2 ATP + L-Glutamine + HCO3- + H2O <=> 2 ADP + Orthophosphate + L-Glutamate + Carbamoyl phosphate (R00575, EC 6.3.5.5). Catalysed by carbamoyl-phosphate synthase large subunit: carB (CDB402_1235); carbamoyl-phosphate synthase small subunit: carA (CDB402_1236).
3. Carbamoyl phosphate => L-Citrulline. Reaction R01398 (argF), as in step 1 of reaction sequence 2.
4. L-Citrulline => N-(L-Arginino)succinate. Reaction R01954 (argG), as in step 2 of reaction sequence 2.
5. N-(L-Arginino)succinate => L-Arginine. Reaction R01086 (argH), as in step 3 of reaction sequence 2.
6. L-Arginine => CO2 + Ammonia. Reaction R13308. No gene is listed for this step.

## Further reactions
* L-Glutamate <=> Ammonia. L-Glutamate + NADP+ + H2O <=> 2-Oxoglutarate + Ammonia + NADPH + H+ (R00248, EC 1.4.1.4). Catalysed by glutamate dehydrogenase (NADP+): gdh (CDB402_1452).
* L-Glutamine => Ammonia. L-Glutamine + H2O <=> L-Glutamate + Ammonia (R00256, EC 6.3.5.5). Catalysed by carbamoyl-phosphate synthase large subunit: carB; carbamoyl-phosphate synthase small subunit: carA.
* 2-Oxoglutarate => L-Glutamate. L-Alanine + 2-Oxoglutarate <=> Pyruvate + L-Glutamate (R00258, EC 2.6.1.2). Catalysed by alanine-synthesizing transaminase: alaT (CDB402_1999).

Name of this pathway: Arginine biosynthesis - Corynebacterium diphtheriae INCA 402
KEGG pathway cdh00220
Class: Metabolism > Amino acid metabolism

## Modules complete in this genome
* Ornithine biosynthesis, glutamate => ornithine (M00028)
* Arginine biosynthesis, ornithine => arginine (M00844)
